One subsystem of Path2Models BMID000000141828, a genome-scale metabolic model of Dehalococcoides sp. (strain GT): 2 reactions and 3 genes.
The model assigns no subsystems; reactions are grouped by the KEGG pathway of their KEGG reaction, so a group may be only a fragment of its pathway. Arrows are two-way because the pipeline did not curate directions.

1. D-alanine:D-alanine ligase (ADP-forming), EC 6.3.2.4
   H(+) + D-alanyl-D-alanine + ADP + phosphate <=> 2 D-alanine zwitterion + ATP  (intracellular)
   Genes: DehalGT_0564 or MetaCyc_GHAK_572_MONOMER

2. alanine racemase, EC 5.1.1.1
   D-alanine zwitterion <=> L-alanine zwitterion  (intracellular)
   Genes: MetaCyc_GHAK_662_MONOMER

Genes: DehalGT_0564, MetaCyc_GHAK_572_MONOMER, MetaCyc_GHAK_662_MONOMER

Subsystem: D-Alanine metabolism